Oxidative Phosphorylation in Mus musculus (part 1 of 2)
Subsystem of RAW264_7_withacetate_lactate (mabouelkheirdepauw/modelwithlactateandacetate), a genome-scale metabolic model of Mus musculus. It holds 6 reactions and 74 genes.

reaction | equation | compartment | EC | gene rule | PMID
ATP synthase (four protons for one ATP) | ADP [mitochondrion] + 4 H+ [cytoplasm] + Phosphate [mitochondrion] -> ATP [mitochondrion] + H2O [mitochondrion] + 3 H+ [mitochondrion] | several | 3.6.3.14 | (Atp5f1a and Atp5f1c and Atp5f1d and Atp5f1b and S0001 or Atp5f1d and Atp5f1b and Atp5f1a and Atp5f1c and S0001 or Atp5f1d and Atp5f1a and Atp5f1b and Atp5f1c and S0001 or Atp5f1d and Atp5f1c and Atp5f1b and Atp5f1a and S0001 or Atp5f1d and Atp5f1c and Atp5f1a and S0001 and Atp5f1b or Atp5f1d and S0001 and Atp5f1b and Atp5f1a and Atp5f1c or Atp5f1d and Atp5f1c and Atp5f1a and Atp5f1b and S0001 or Atp5f1d and Atp5f1c and S0001 and Atp5f1b and Atp5f1a or Atp5f1d and Atp5f1b and Atp5f1a and Atp5f1c and S0001 or Atp5f1a and Atp5f1d and S0001 and Atp5f1b and Atp5f1c or Atp5f1d and Atp5f1a and Atp5f1b and Atp5f1c and S0001 or Atp5f1d and Atp5f1a and S0001 and Atp5f1b and Atp5f1c or Atp5f1c and Atp5f1d and Atp5f1a and Atp5f1b and S0001 or Atp5f1d and Atp5f1a and Atp5f1c and Atp5f1b and S0001 or Atp5f1a and Atp5f1c and Atp5f1d and S0001 and Atp5f1b or Atp5f1c and Atp5f1d and S0001 and Atp5f1b and Atp5f1a or Atp5f1d and Atp5f1a and S0001 and Atp5f1b and Atp5f1c or Atp5f1a and Atp5f1d and Atp5f1b and Atp5f1c and S0001 or Atp5f1d and Atp5f1a and S0001 and Atp5f1b and Atp5f1c or Atp5f1c and Atp5f1d and Atp5f1a and S0001 and Atp5f1b or Atp5f1d and S0001 and Atp5f1b and Atp5f1a and Atp5f1c or Atp5f1c and Atp5f1d and Atp5f1b and Atp5f1a and S0001 or Atp5f1d and Atp5f1a and Atp5f1c and S0001 and Atp5f1b or Atp5f1d and Atp5f1a and Atp5f1b and Atp5f1c and S0001) and (Gm4853 and Nsf and S0001 and Atp5mf and Atp5pb and Atp5pf and Atp5mc3 and Atp5me or Nsf and Atp5pf and Atp5me and Gm10039 and Atp5pb and Gm4853 and S0001 and Atp5mf or Gm4853 and Nsf and Gm10039 and S0001 and Atp5pb and Atp5pf and Atp5mf and Atp5me or Gm4853 and Atp5mc3 and Nsf and S0001 and Atp5mf and Atp5pf and Atp5me and Atp5pb or Nsf and Atp5mf and Atp5pb and S0001 and Atp5me and Gm10039 and Gm4853 and Atp5pf or Gm4853 and Nsf and Gm10039 and Atp5pf and Atp5mf and S0001 and Atp5me and Atp5pb or Gm4853 and Gm10231 and Nsf and S0001 and Atp5mf and Atp5pb and Atp5pf and Atp5me or Atp5mc3 and Nsf and Atp5pf and Atp5pb and S0001 and Atp5me and Gm4853 and Atp5mf or Nsf and Atp5pb and S0001 and Atp5me and Gm4853 and Atp5pf and Atp5mc3 and Atp5mf or Gm4853 and Nsf and S0001 and Atp5pb and Atp5pf and Atp5mf and Atp5mc3 and Atp5me or Nsf and S0001 and Atp5pb and Atp5pf and Atp5me and Gm4853 and Atp5mf and Atp5mc3 or Gm4853 and Nsf and S0001 and Atp5pb and Atp5mf and Atp5pf and Atp5me and Gm10039 or Nsf and Atp5mf and S0001 and Atp5pb and Atp5me and Gm4853 and Gm10231 and Atp5pf or Nsf and S0001 and Atp5me and Atp5pb and Gm4853 and Atp5pf and Atp5mc3 and Atp5mf or Atp5mc3 and Nsf and S0001 and Atp5pf and Atp5me and Atp5pb and Gm4853 and Atp5mf or Gm4853 and S0001 and Nsf and Atp5mf and Gm10231 and Atp5me and Atp5pf and Atp5pb or Nsf and S0001 and Atp5pb and Atp5me and Gm4853 and Gm10231 and Atp5mf and Atp5pf or Atp5mc3 and Nsf and Atp5mf and S0001 and Atp5pf and Atp5me and Atp5pb and Gm4853 or Gm4853 and Atp5mc3 and Nsf and S0001 and Atp5pf and Atp5mf and Atp5me and Atp5pb or Gm4853 and Gm10231 and Nsf and S0001 and Atp5mf and Atp5pb and Atp5pf and Atp5me or Gm4853 and Atp5mc3 and Nsf and S0001 and Atp5pf and Atp5mf and Atp5me and Atp5pb or Gm4853 and Nsf and Gm10039 and Atp5mf and Atp5pb and S0001 and Atp5pf and Atp5me or Gm4853 and Nsf and Gm10039 and S0001 and Atp5pb and Atp5pf and Atp5mf and Atp5me or Nsf and S0001 and Atp5pb and Atp5me and Gm4853 and Atp5mc3 and Atp5mf and Atp5pf or Nsf and S0001 and Atp5pf and Atp5me and Atp5pb and Gm4853 and Gm10231 and Atp5mf or Nsf and Atp5pb and Atp5mf and S0001 and Atp5me and Gm4853 and Atp5pf and Atp5mc3 or Gm4853 and Nsf and Gm10039 and Atp5pf and S0001 and Atp5pb and Atp5mf and Atp5me or Nsf and Atp5mf and S0001 and Atp5pb and Atp5me and Gm4853 and Atp5mc3 and Atp5pf or Gm4853 and Atp5mc3 and Nsf and S0001 and Atp5pb and Atp5mf and Atp5pf and Atp5me or Nsf and Atp5mf and S0001 and Atp5pb and Atp5pf and Atp5me and Atp5mc3 and Gm4853 or Gm4853 and Gm10231 and Nsf and S0001 and Atp5pb and Atp5pf and Atp5mf and Atp5me or Nsf and S0001 and Atp5pb and Atp5pf and Atp5me and Gm10039 and Gm4853 and Atp5mf or Nsf and Atp5pb and S0001 and Atp5me and Gm10039 and Gm4853 and Atp5pf and Atp5mf or Gm4853 and Gm10231 and Nsf and S0001 and Atp5pf and Atp5mf and Atp5me and Atp5pb or Gm4853 and Nsf and S0001 and Atp5mf and Atp5pb and Atp5pf and Atp5me and Atp5mc3 or Nsf and Atp5mf and S0001 and Atp5me and Atp5pb and Gm4853 and Atp5mc3 and Atp5pf or Nsf and S0001 and Atp5me and Atp5pb and Gm4853 and Gm10231 and Atp5mf and Atp5pf or Gm4853 and Atp5mc3 and Nsf and S0001 and Atp5mf and Atp5pb and Atp5pf and Atp5me or Gm4853 and Nsf and S0001 and Gm10039 and Atp5pf and Atp5mf and Atp5me and Atp5pb or Gm4853 and Atp5mc3 and Nsf and S0001 and Atp5mf and Atp5pb and Atp5pf and Atp5me or Gm4853 and Gm10231 and Nsf and S0001 and Atp5pb and Atp5pf and Atp5mf and Atp5me or Gm4853 and Nsf and S0001 and Atp5mf and Atp5pb and Atp5pf and Atp5mc3 and Atp5me or Nsf and S0001 and Atp5pb and Atp5me and Gm10039 and Gm4853 and Atp5pf and Atp5mf or Nsf and Atp5pf and Atp5mf and S0001 and Atp5pb and Atp5me and Gm4853 and Atp5mc3 or Nsf and Atp5mf and S0001 and Atp5me and Gm10039 and Atp5pb and Gm4853 and Atp5pf or Gm4853 and Nsf and S0001 and Atp5pf and Atp5mf and Atp5me and Atp5mc3 and Atp5pb or Gm4853 and Nsf and S0001 and Atp5mf and Atp5pf and Atp5me and Gm10039 and Atp5pb or Gm4853 and Nsf and S0001 and Atp5pb and Atp5pf and Atp5mf and Atp5me and Atp5mc3 or Gm4853 and Nsf and S0001 and Atp5mf and Gm10231 and Atp5pb and Atp5pf and Atp5me or Gm4853 and Nsf and S0001 and Atp5pf and Atp5mf and Atp5mc3 and Atp5me and Atp5pb or Gm10231 and Nsf and Atp5mf and Atp5pb and S0001 and Atp5me and Gm4853 and Atp5pf or Gm4853 and Gm10231 and Nsf and S0001 and Atp5pf and Atp5mf and Atp5pb and Atp5me or Gm10231 and Nsf and Atp5pf and Atp5mf and S0001 and Atp5me and Atp5pb and Gm4853 or Gm4853 and Nsf and S0001 and Atp5mf and Atp5pf and Atp5me and Gm10039 and Atp5pb or Gm4853 and Atp5mc3 and Nsf and S0001 and Atp5pf and Atp5pb and Atp5mf and Atp5me or Nsf and S0001 and Atp5me and Gm10039 and Atp5pb and Gm4853 and Atp5mf and Atp5pf or Gm4853 and Nsf and S0001 and Atp5pf and Atp5mf and Atp5pb and Atp5me and Gm10039 or Gm10231 and Nsf and Atp5pf and S0001 and Atp5me and Atp5pb and Gm4853 and Atp5mf or Gm4853 and Nsf and S0001 and Atp5pb and Atp5pf and Atp5mf and Atp5me and Atp5mc3 or Gm4853 and Nsf and S0001 and Atp5mf and Atp5pf and Atp5me and Gm10039 and Atp5pb or Gm4853 and Nsf and S0001 and Gm10039 and Atp5pb and Atp5mf and Atp5pf and Atp5me or Gm10231 and Nsf and Atp5mf and Atp5pb and S0001 and Atp5me and Gm4853 and Atp5pf or Gm4853 and Atp5mc3 and Nsf and S0001 and Atp5pb and Atp5pf and Atp5mf and Atp5me or Gm4853 and Nsf and S0001 and Atp5pf and Atp5mf and Atp5me and Atp5mc3 and Atp5pb or Atp5mc3 and Nsf and Atp5pb and S0001 and Atp5me and Gm4853 and Atp5mf and Atp5pf or Gm4853 and Nsf and S0001 and Gm10039 and Atp5mf and Atp5pf and Atp5me and Atp5pb or Gm4853 and Nsf and Gm10039 and Atp5mf and S0001 and Atp5pb and Atp5pf and Atp5me or Gm4853 and Nsf and S0001 and Gm10039 and Atp5mf and Atp5pb and Atp5pf and Atp5me or Gm4853 and Nsf and S0001 and Atp5mf and Gm10231 and Atp5pb and Atp5pf and Atp5me or Gm4853 and Gm10231 and Nsf and S0001 and Atp5pf and Atp5mf and Atp5me and Atp5pb or Gm4853 and Nsf and S0001 and Atp5mf and Atp5pb and Atp5pf and Atp5mc3 and Atp5me or Gm10231 and Nsf and Atp5mf and S0001 and Atp5pb and Atp5pf and Atp5me and Gm4853 or Gm4853 and Nsf and S0001 and Gm10039 and Atp5pf and Atp5mf and Atp5me and Atp5pb or Gm4853 and Nsf and S0001 and Atp5pb and Atp5pf and Atp5mf and Atp5me and Gm10039 or Gm4853 and Nsf and S0001 and Gm10039 and Atp5mf and Atp5pb and Atp5pf and Atp5me or Gm4853 and Nsf and S0001 and Atp5pf and Atp5mf and Atp5me and Atp5mc3 and Atp5pb or Nsf and S0001 and Atp5pb and Atp5me and Gm4853 and Gm10231 and Atp5mf and Atp5pf or Gm4853 and Nsf and S0001 and Atp5pf and Atp5pb and Atp5mf and Atp5me and Atp5mc3 or Gm4853 and Nsf and S0001 and Atp5pf and Atp5mf and Gm10231 and Atp5me and Atp5pb or Atp5mc3 and Gm4853 and Nsf and Atp5mf and S0001 and Atp5me and Atp5pf and Atp5pb or Gm4853 and Nsf and Gm10039 and Atp5mf and S0001 and Atp5pf and Atp5me and Atp5pb or Gm4853 and Atp5mc3 and Nsf and S0001 and Atp5pf and Atp5mf and Atp5pb and Atp5me or Gm4853 and Atp5mc3 and Nsf and S0001 and Atp5mf and Atp5pf and Atp5me and Atp5pb or Nsf and Atp5mf and Atp5pb and S0001 and Atp5me and Gm4853 and Atp5mc3 and Atp5pf or Gm10231 and Nsf and S0001 and Atp5me and Atp5pb and Gm4853 and Atp5mf and Atp5pf or Gm10231 and Nsf and Atp5pb and S0001 and Atp5me and Gm4853 and Atp5mf and Atp5pf or Gm4853 and Nsf and Gm10039 and Atp5pb and S0001 and Atp5mf and Atp5pf and Atp5me or Gm4853 and Atp5mc3 and Nsf and S0001 and Atp5pb and Atp5mf and Atp5pf and Atp5me or Nsf and S0001 and Atp5me and Atp5mc3 and Atp5pb and Gm4853 and Atp5mf and Atp5pf or Gm4853 and Atp5mc3 and Nsf and S0001 and Atp5mf and Atp5pb and Atp5pf and Atp5me or Gm10231 and Nsf and Atp5pb and S0001 and Atp5me and Gm4853 and Atp5mf and Atp5pf or Gm10231 and Nsf and S0001 and Atp5pb and Atp5me and Gm4853 and Atp5mf and Atp5pf or Nsf and S0001 and Atp5pb and Atp5me and Gm10039 and Gm4853 and Atp5mf and Atp5pf or Nsf and Atp5mf and S0001 and Atp5me and Atp5pb and Gm4853 and Atp5mc3 and Atp5pf or Gm4853 and Atp5mc3 and Nsf and S0001 and Atp5mf and Atp5pf and Atp5me and Atp5pb or Gm4853 and Nsf and S0001 and Atp5pf and Atp5mf and Atp5pb and Atp5me and Atp5mc3 or Nsf and Atp5pf and S0001 and Atp5me and Atp5pb and Gm4853 and Gm10231 and Atp5mf or Gm4853 and Nsf and S0001 and Atp5mf and Atp5mc3 and Atp5pf and Atp5me and Atp5pb or Gm4853 and Nsf and Gm10039 and Atp5pf and S0001 and Atp5mf and Atp5me and Atp5pb or Gm4853 and Gm10231 and Nsf and S0001 and Atp5mf and Atp5pf and Atp5me and Atp5pb or Gm4853 and Nsf and S0001 and Gm10231 and Atp5mf and Atp5pf and Atp5me and Atp5pb or Gm4853 and Atp5mc3 and Nsf and S0001 and Atp5pf and Atp5mf and Atp5me and Atp5pb or Atp5mc3 and Nsf and Atp5pb and Atp5pf and Atp5me and Gm4853 and S0001 and Atp5mf or Nsf and S0001 and Atp5pb and Atp5me and Gm4853 and Atp5pf and Atp5mc3 and Atp5mf or Nsf and Atp5mf and Atp5pb and S0001 and Atp5me and Atp5mc3 and Gm4853 and Atp5pf or Gm4853 and Nsf and S0001 and Gm10039 and Atp5pb and Atp5mf and Atp5pf and Atp5me or Gm4853 and Atp5mc3 and Nsf and S0001 and Atp5mf and Atp5pb and Atp5pf and Atp5me or Nsf and S0001 and Atp5pf and Atp5me and Atp5pb and Gm4853 and Atp5mf and Atp5mc3 or Gm4853 and Nsf and Gm10039 and Atp5mf and S0001 and Atp5pf and Atp5me and Atp5pb or Gm4853 and Nsf and S0001 and Atp5mf and Atp5pb and Atp5pf and Atp5me and Atp5mc3 or Gm4853 and Nsf and S0001 and Atp5pb and Atp5mf and Atp5pf and Atp5me and Gm10039 or Gm4853 and Gm10231 and Nsf and S0001 and Atp5pb and Atp5pf and Atp5mf and Atp5me or Gm4853 and Atp5mc3 and Nsf and S0001 and Atp5pf and Atp5mf and Atp5me and Atp5pb or Nsf and Atp5pf and Atp5mf and S0001 and Atp5pb and Atp5me and Atp5mc3 and Gm4853 or Gm4853 and Nsf and S0001 and Atp5mf and Gm10231 and Atp5pb and Atp5pf and Atp5me or Gm4853 and Gm10231 and Nsf and S0001 and Atp5mf and Atp5pb and Atp5pf and Atp5me or Gm4853 and Nsf and S0001 and Atp5pf and Atp5mf and Atp5pb and Atp5me and Gm10039 or Nsf and Atp5pf and S0001 and Atp5pb and Atp5me and Gm10039 and Gm4853 and Atp5mf or Nsf and Atp5mf and Atp5pb and Atp5me and Gm4853 and S0001 and Atp5pf and Atp5mc3 or Gm4853 and Nsf and S0001 and Atp5mf and Atp5pf and Atp5mc3 and Atp5me and Atp5pb or Gm4853 and Nsf and S0001 and Atp5pb and Atp5pf and Atp5mf and Atp5mc3 and Atp5me or Gm4853 and Nsf and S0001 and Atp5pb and Atp5mf and Atp5pf and Atp5me and Gm10039 or Gm4853 and Nsf and S0001 and Atp5mf and Gm10231 and Atp5pb and Atp5pf and Atp5me or Nsf and S0001 and Atp5me and Atp5mc3 and Atp5pb and Gm4853 and Atp5mf and Atp5pf or Gm4853 and Nsf and S0001 and Atp5pb and Atp5mf and Gm10231 and Atp5pf and Atp5me or Nsf and Atp5mf and S0001 and Atp5pb and Atp5me and Gm4853 and Atp5mc3 and Atp5pf or Gm10231 and Nsf and Atp5pb and S0001 and Atp5pf and Atp5me and Gm4853 and Atp5mf or Gm4853 and Gm10231 and Nsf and Atp5pf and Atp5mf and S0001 and Atp5pb and Atp5me or Gm4853 and Nsf and S0001 and Atp5mf and Atp5pb and Atp5mc3 and Atp5pf and Atp5me or Gm4853 and Nsf and Gm10039 and Atp5pb and S0001 and Atp5pf and Atp5mf and Atp5me or Gm4853 and Nsf and S0001 and Atp5mf and Atp5pb and Atp5mc3 and Atp5pf and Atp5me or Gm4853 and Nsf and S0001 and Atp5pf and Atp5mf and Gm10231 and Atp5pb and Atp5me or Gm4853 and Nsf and Gm10039 and S0001 and Atp5pf and Atp5mf and Atp5me and Atp5pb or Gm4853 and Nsf and S0001 and Atp5mf and Atp5pf and Atp5me and Gm10039 and Atp5pb or Gm4853 and Nsf and S0001 and Atp5mf and Atp5pf and Atp5mc3 and Atp5me and Atp5pb or Nsf and S0001 and Gm10039 and Atp5me and Atp5pb and Gm4853 and Atp5mf and Atp5pf or Nsf and S0001 and Atp5me and Atp5pb and Gm4853 and Gm10231 and Atp5mf and Atp5pf or Gm4853 and Nsf and S0001 and Gm10039 and Atp5pf and Atp5mf and Atp5me and Atp5pb or Nsf and Atp5pb and S0001 and Atp5me and Atp5mc3 and Gm4853 and Atp5mf and Atp5pf or Gm4853 and Nsf and S0001 and Atp5pb and Atp5pf and Atp5mf and Atp5me and Atp5mc3 or Gm4853 and Nsf and Gm10039 and Atp5mf and S0001 and Atp5pf and Atp5me and Atp5pb or Nsf and S0001 and Atp5me and Atp5pb and Gm4853 and Gm10231 and Atp5mf and Atp5pf or Nsf and Atp5pf and S0001 and Atp5pb and Atp5me and Gm4853 and Atp5mf and Atp5mc3 or Gm4853 and Nsf and S0001 and Atp5pf and Atp5mf and Atp5pb and Atp5mc3 and Atp5me or Gm4853 and Nsf and S0001 and Atp5pf and Atp5mf and Atp5me and Atp5mc3 and Atp5pb or Gm4853 and Nsf and S0001 and Atp5pb and Gm10231 and Atp5mf and Atp5pf and Atp5me or Gm10231 and Nsf and S0001 and Atp5pf and Atp5me and Atp5pb and Gm4853 and Atp5mf or Gm4853 and Nsf and S0001 and Atp5pf and Atp5mf and Gm10231 and Atp5pb and Atp5me or Atp5mc3 and Nsf and S0001 and Atp5pb and Atp5pf and Atp5me and Gm4853 and Atp5mf or Gm10231 and Nsf and Atp5mf and S0001 and Atp5pb and Atp5me and Gm4853 and Atp5pf or Atp5mc3 and Nsf and S0001 and Atp5pb and Atp5me and Gm4853 and Atp5mf and Atp5pf or Nsf and Atp5mf and Atp5pb and S0001 and Atp5me and Gm10039 and Gm4853 and Atp5pf or Gm4853 and Nsf and S0001 and Atp5mf and Atp5pb and Atp5pf and Atp5me and Gm10039 or Gm4853 and Nsf and Gm10039 and Atp5pb and Atp5mf and S0001 and Atp5pf and Atp5me or Nsf and Atp5pf and Atp5mf and S0001 and Atp5me and Atp5mc3 and Atp5pb and Gm4853 or Gm10231 and Nsf and Atp5mf and Atp5pb and S0001 and Atp5me and Gm4853 and Atp5pf or Gm4853 and Nsf and Atp5pb and S0001 and Atp5pf and Atp5mf and Atp5mc3 and Atp5me or Nsf and S0001 and Atp5me and Atp5pb and Gm4853 and Atp5mc3 and Atp5mf and Atp5pf or Nsf and Atp5pf and Atp5pb and S0001 and Atp5me and Gm10039 and Gm4853 and Atp5mf or Nsf and Gm10039 and Atp5mf and Atp5me and Atp5pb and Gm4853 and S0001 and Atp5pf or Gm4853 and Nsf and S0001 and Atp5mf and Atp5pb and Atp5pf and Atp5me and Gm10039 or Gm4853 and Atp5mc3 and Nsf and S0001 and Atp5mf and Atp5pf and Atp5me and Atp5pb or Gm4853 and Nsf and S0001 and Atp5mf and Atp5pb and Atp5pf and Atp5mc3 and Atp5me or Gm4853 and Nsf and S0001 and Gm10039 and Atp5mf and Atp5pb and Atp5pf and Atp5me or Nsf and Atp5mf and Atp5pb and S0001 and Atp5me and Atp5mc3 and Gm4853 and Atp5pf or Nsf and Atp5mf and Atp5pb and S0001 and Atp5me and Gm4853 and Gm10231 and Atp5pf or Gm10231 and Nsf and S0001 and Atp5pb and Atp5me and Gm4853 and Atp5mf and Atp5pf or Gm10231 and Nsf and Atp5mf and S0001 and Atp5me and Atp5pb and Gm4853 and Atp5pf or Gm4853 and Nsf and S0001 and Atp5mf and Atp5pf and Atp5me and Atp5mc3 and Atp5pb or Gm4853 and Atp5mc3 and Nsf and S0001 and Atp5mf and Atp5pf and Atp5me and Atp5pb or Nsf and Atp5mf and S0001 and Atp5me and Atp5pb and Gm4853 and Gm10231 and Atp5pf or Atp5mc3 and Nsf and Atp5pb and S0001 and Atp5me and Gm4853 and Atp5mf and Atp5pf or Nsf and Atp5pb and S0001 and Atp5me and Gm4853 and Atp5mc3 and Atp5mf and Atp5pf or Gm4853 and Nsf and S0001 and Atp5mf and Atp5pb and Atp5pf and Atp5me and Atp5mc3 or Gm4853 and Nsf and Gm10039 and Atp5mf and S0001 and Atp5pb and Atp5pf and Atp5me or Gm10231 and Nsf and Atp5me and Atp5pb and Gm4853 and S0001 and Atp5pf and Atp5mf or Nsf and Atp5pb and S0001 and Atp5pf and Atp5me and Gm4853 and Gm10231 and Atp5mf or Nsf and S0001 and Atp5pb and Atp5me and Gm4853 and Atp5mf and Atp5mc3 and Atp5pf or Gm4853 and Nsf and S0001 and Atp5pb and Atp5pf and Atp5mf and Atp5me and Atp5mc3 or Nsf and Atp5mf and S0001 and Atp5me and Atp5mc3 and Atp5pb and Gm4853 and Atp5pf or Gm4853 and Nsf and Gm10039 and Atp5mf and S0001 and Atp5pf and Atp5me and Atp5pb or Gm4853 and Nsf and Gm10039 and Atp5mf and Atp5pb and S0001 and Atp5pf and Atp5me or Nsf and S0001 and Atp5me and Gm10039 and Atp5pb and Gm4853 and Atp5mf and Atp5pf or Gm4853 and Nsf and S0001 and Atp5mf and Atp5pb and Atp5mc3 and Atp5pf and Atp5me or Atp5mc3 and Nsf and S0001 and Atp5pf and Atp5me and Atp5pb and Gm4853 and Atp5mf or Gm4853 and Nsf and S0001 and Atp5pb and Atp5mf and Atp5pf and Atp5me and Atp5mc3 or Gm4853 and Nsf and S0001 and Gm10039 and Atp5mf and Atp5pb and Atp5pf and Atp5me or Nsf and S0001 and Atp5me and Atp5pb and Gm4853 and Atp5mf and Atp5mc3 and Atp5pf or Gm4853 and Gm10231 and Nsf and S0001 and Atp5mf and Atp5pb and Atp5pf and Atp5me or Gm4853 and Nsf and S0001 and Atp5mf and Atp5pf and Atp5mc3 and Atp5me and Atp5pb or Nsf and Atp5mf and Atp5pb and S0001 and Atp5me and Atp5mc3 and Gm4853 and Atp5pf or Gm4853 and Atp5mc3 and Nsf and S0001 and Atp5pb and Atp5mf and Atp5pf and Atp5me or Nsf and Atp5pb and S0001 and Atp5me and Gm4853 and Gm10231 and Atp5mf and Atp5pf or Gm4853 and Nsf and S0001 and Gm10231 and Atp5pb and Atp5pf and Atp5mf and Atp5me or Nsf and Atp5mf and S0001 and Atp5pf and Atp5me and Atp5pb and Gm4853 and Gm10231 or Nsf and Atp5pf and Atp5mf and S0001 and Atp5me and Gm10039 and Atp5pb and Gm4853 or Atp5mc3 and Nsf and Atp5pf and S0001 and Atp5pb and Atp5me and Gm4853 and Atp5mf or Nsf and Atp5mf and S0001 and Atp5pf and Atp5me and Gm10039 and Atp5pb and Gm4853 or Gm4853 and Nsf and Atp5pb and S0001 and Atp5mf and Atp5pf and Atp5me and Gm10039 or Nsf and Atp5mf and S0001 and Atp5me and Atp5pb and Gm4853 and Atp5pf and Atp5mc3 or Nsf and S0001 and Atp5pb and Atp5me and Gm4853 and Gm10231 and Atp5pf and Atp5mf or Gm4853 and Atp5mc3 and Nsf and S0001 and Atp5pb and Atp5pf and Atp5mf and Atp5me or Gm4853 and Nsf and S0001 and Atp5mf and Atp5pf and Atp5mc3 and Atp5me and Atp5pb or Gm4853 and Gm10231 and Nsf and S0001 and Atp5mf and Atp5pb and Atp5pf and Atp5me or Gm10039 and Nsf and Atp5mf and S0001 and Atp5me and Atp5pb and Gm4853 and Atp5pf or Gm4853 and Nsf and S0001 and Atp5pb and Atp5pf and Atp5mf and Atp5me and Gm10039 or Nsf and Atp5pf and Atp5pb and S0001 and Atp5me and Gm4853 and Atp5mf and Atp5mc3 or Gm4853 and Atp5mc3 and Nsf and S0001 and Atp5pb and Atp5pf and Atp5mf and Atp5me or Nsf and Atp5pf and Atp5mf and Atp5pb and S0001 and Atp5me and Gm4853 and Atp5mc3 or Gm4853 and Gm10231 and Nsf and S0001 and Atp5pf and Atp5mf and Atp5pb and Atp5me or Gm4853 and Nsf and Gm10039 and S0001 and Atp5pf and Atp5mf and Atp5me and Atp5pb or Nsf and S0001 and Atp5pb and Atp5pf and Atp5me and Atp5mc3 and Gm4853 and Atp5mf or Gm4853 and Nsf and S0001 and Gm10231 and Atp5pf and Atp5mf and Atp5me and Atp5pb or Gm4853 and Gm10231 and S0001 and Nsf and Atp5pb and Atp5mf and Atp5pf and Atp5me or Gm4853 and Nsf and S0001 and Gm10231 and Atp5pf and Atp5mf and Atp5me and Atp5pb or Gm4853 and Atp5mc3 and Nsf and S0001 and Atp5mf and Atp5pb and Atp5pf and Atp5me or Gm4853 and Nsf and S0001 and Atp5pf and Atp5mf and Atp5pb and Atp5me and Gm10039 or Gm4853 and Atp5mc3 and Nsf and S0001 and Atp5mf and Atp5pf and Atp5me and Atp5pb or Nsf and Atp5mf and Atp5pb and S0001 and Atp5pf and Atp5me and Gm4853 and Gm10231 or Gm4853 and Nsf and S0001 and Gm10039 and Atp5mf and Atp5pb and Atp5pf and Atp5me or Gm4853 and Gm10231 and Nsf and S0001 and Atp5pf and Atp5mf and Atp5pb and Atp5me or Nsf and Atp5pb and S0001 and Atp5pf and Atp5me and Gm10039 and Gm4853 and Atp5mf or Atp5mc3 and Nsf and Atp5mf and Atp5pb and S0001 and Atp5pf and Atp5me and Gm4853 or Gm4853 and Nsf and S0001 and Atp5mf and Atp5pf and Atp5me and Gm10039 and Atp5pb or Gm4853 and Nsf and S0001 and Atp5mf and Atp5pf and Atp5mc3 and Atp5me and Atp5pb or Gm4853 and Nsf and S0001 and Atp5mf and Atp5pb and Gm10231 and Atp5pf and Atp5me or Nsf and Atp5mf and S0001 and Atp5pb and Atp5me and Atp5mc3 and Gm4853 and Atp5pf or Gm4853 and Nsf and S0001 and Atp5pb and Atp5pf and Atp5mf and Atp5me and Gm10039 or Gm4853 and Nsf and S0001 and Atp5pf and Atp5pb and Atp5mf and Atp5me and Gm10039 or Gm4853 and Nsf and S0001 and Atp5mf and Atp5pb and Atp5pf and Atp5me and Atp5mc3 or Gm10231 and Nsf and S0001 and Atp5me and Atp5pb and Gm4853 and Atp5pf and Atp5mf or Gm4853 and Nsf and S0001 and Gm10039 and Atp5pb and Atp5mf and Atp5pf and Atp5me or Nsf and Atp5mf and Atp5pb and Atp5me and Gm4853 and S0001 and Gm10231 and Atp5pf or Gm4853 and Nsf and S0001 and Gm10039 and Atp5mf and Atp5pb and Atp5pf and Atp5me or Gm4853 and Nsf and S0001 and Atp5pb and Gm10231 and Atp5pf and Atp5mf and Atp5me or Gm10231 and Nsf and Atp5mf and S0001 and Atp5pb and Atp5me and Gm4853 and Atp5pf or Nsf and Atp5mf and S0001 and Atp5pb and Atp5me and Gm4853 and Atp5pf and Atp5mc3 or Gm10231 and Nsf and Atp5mf and S0001 and Atp5me and Atp5pb and Gm4853 and Atp5pf or Gm4853 and Nsf and Gm10039 and Atp5mf and S0001 and Atp5pb and Atp5pf and Atp5me or Nsf and Atp5mf and S0001 and Atp5pf and Atp5me and Atp5pb and Gm4853 and Atp5mc3 or Gm4853 and Nsf and Gm10039 and Atp5mf and S0001 and Atp5pb and Atp5pf and Atp5me or Gm4853 and Gm10231 and Nsf and S0001 and Atp5pb and Atp5mf and Atp5pf and Atp5me or Gm4853 and Nsf and S0001 and Gm10039 and Atp5mf and Atp5pf and Atp5me and Atp5pb or Gm4853 and Nsf and S0001 and Atp5pf and Atp5mf and Atp5pb and Atp5mc3 and Atp5me or Gm4853 and Nsf and S0001 and Atp5pf and Atp5mf and Atp5pb and Atp5me and Atp5mc3 or Gm4853 and Gm10231 and Nsf and S0001 and Atp5mf and Atp5pb and Atp5pf and Atp5me or Gm4853 and Nsf and S0001 and Gm10231 and Atp5pb and Atp5pf and Atp5mf and Atp5me or Gm4853 and Nsf and S0001 and Atp5pb and Gm10231 and Atp5pf and Atp5mf and Atp5me or Nsf and Atp5mf and Atp5pb and S0001 and Atp5me and Gm4853 and Gm10231 and Atp5pf or Gm4853 and Nsf and S0001 and Atp5pb and Atp5pf and Atp5mf and Atp5me and Atp5mc3 or Atp5mc3 and Nsf and Atp5pb and S0001 and Atp5me and Gm4853 and Atp5mf and Atp5pf or Gm4853 and Nsf and S0001 and Atp5mf and Gm10231 and Atp5pf and Atp5me and Atp5pb or Gm4853 and Nsf and Gm10039 and Atp5pf and Atp5mf and S0001 and Atp5me and Atp5pb or Atp5mc3 and Nsf and Atp5mf and S0001 and Atp5pb and Atp5me and Gm4853 and Atp5pf or Gm4853 and Nsf and S0001 and Atp5pf and Atp5mf and Atp5pb and Atp5mc3 and Atp5me or Atp5mc3 and Nsf and Atp5mf and S0001 and Atp5me and Atp5pb and Gm4853 and Atp5pf or Gm4853 and Nsf and S0001 and Atp5pf and Atp5mf and Atp5mc3 and Atp5me and Atp5pb or Gm10231 and Nsf and Atp5mf and Atp5pb and S0001 and Atp5pf and Atp5me and Gm4853 or Gm4853 and Nsf and S0001 and Gm10039 and Atp5mf and Atp5pb and Atp5pf and Atp5me or Gm4853 and Gm10231 and Nsf and S0001 and Atp5pb and Atp5pf and Atp5mf and Atp5me or Nsf and Atp5pb and S0001 and Atp5me and Gm4853 and Atp5mc3 and Atp5mf and Atp5pf or Nsf and S0001 and Atp5pf and Atp5me and Gm10039 and Atp5pb and Gm4853 and Atp5mf or Nsf and Atp5pb and S0001 and Atp5pf and Atp5me and Gm10039 and Gm4853 and Atp5mf or Gm4853 and Nsf and Gm10039 and Atp5mf and Atp5pb and S0001 and Atp5pf and Atp5me or Nsf and Atp5pf and Atp5mf and Atp5pb and S0001 and Atp5me and Gm4853 and Gm10231 or Gm4853 and Nsf and S0001 and Atp5pf and Atp5mf and Atp5me and Atp5mc3 and Atp5pb or Gm10231 and Nsf and Atp5mf and S0001 and Atp5pf and Atp5me and Atp5pb and Gm4853 or Gm4853 and Nsf and S0001 and Atp5mf and Atp5pb and Atp5pf and Atp5me and Gm10039 or Atp5mc3 and Nsf and Atp5pb and S0001 and Atp5me and Gm4853 and Atp5mf and Atp5pf or Atp5mc3 and Nsf and S0001 and Atp5pb and Atp5pf and Atp5me and Gm4853 and Atp5mf or Nsf and Atp5mf and S0001 and Atp5pb and Atp5me and Gm4853 and Gm10231 and Atp5pf or Nsf and Atp5mf and S0001 and Atp5pb and Atp5me and Gm4853 and Gm10231 and Atp5pf or Gm4853 and Nsf and S0001 and Gm10039 and Atp5mf and Atp5pb and Atp5pf and Atp5me or Gm4853 and Nsf and S0001 and Atp5mf and Atp5pb and Atp5pf and Atp5me and Gm10039 or Gm4853 and Nsf and S0001 and Gm10039 and Atp5mf and Atp5pb and Atp5pf and Atp5me or Nsf and Atp5mf and S0001 and Atp5pb and Atp5pf and Atp5me and Gm4853 and Gm10231 or Gm4853 and Nsf and S0001 and Atp5mf and Atp5pf and Atp5me and Atp5mc3 and Atp5pb or Gm4853 and Atp5mc3 and Nsf and S0001 and Atp5pf and Atp5mf and Atp5me and Atp5pb or Nsf and Atp5pf and Atp5mf and Atp5pb and S0001 and Atp5me and Atp5mc3 and Gm4853 or Nsf and Atp5pb and S0001 and Atp5me and Gm4853 and Gm10231 and Atp5mf and Atp5pf or Nsf and S0001 and Atp5pb and Atp5me and Atp5mc3 and Gm4853 and Atp5pf and Atp5mf or Gm4853 and Nsf and S0001 and Atp5mf and Atp5pb and Atp5pf and Atp5me and Gm10039 or Nsf and Atp5mf and Atp5pb and S0001 and Atp5pf and Atp5me and Gm4853 and Atp5mc3 or Atp5mc3 and Nsf and Atp5pf and S0001 and Atp5me and Atp5pb and Gm4853 and Atp5mf or Gm4853 and Nsf and Gm10039 and Atp5pb and S0001 and Atp5pf and Atp5mf and Atp5me or Atp5mc3 and Nsf and Atp5pf and Atp5mf and Atp5pb and S0001 and Atp5me and Gm4853 or Gm4853 and Nsf and Atp5pb and S0001 and Atp5pf and Atp5mc3 and Atp5mf and Atp5me or Gm10231 and Nsf and Atp5pf and S0001 and Atp5pb and Atp5me and Gm4853 and Atp5mf or Gm4853 and Nsf and S0001 and Atp5pf and Atp5mf and Atp5me and Gm10039 and Atp5pb or Gm4853 and Nsf and Gm10039 and S0001 and Atp5pb and Atp5pf and Atp5mf and Atp5me or Gm4853 and Nsf and S0001 and Atp5mf and Atp5pb and Atp5pf and Atp5mc3 and Atp5me or Gm4853 and Nsf and S0001 and Atp5mf and Atp5pb and Atp5pf and Atp5me and Gm10039 or Gm4853 and Atp5mc3 and Nsf and S0001 and Atp5mf and Atp5pb and Atp5pf and Atp5me or Nsf and Atp5pf and Atp5pb and S0001 and Atp5me and Atp5mc3 and Gm4853 and Atp5mf or Gm4853 and Nsf and S0001 and Atp5mf and Gm10231 and Atp5pf and Atp5me and Atp5pb or Gm4853 and Nsf and S0001 and Atp5mf and Atp5pb and Gm10231 and Atp5pf and Atp5me or Atp5mc3 and Nsf and S0001 and Atp5pb and Atp5me and Gm4853 and Atp5mf and Atp5pf or Gm4853 and Nsf and S0001 and Atp5pf and Gm10231 and Atp5pb and Atp5mf and Atp5me or Gm4853 and Nsf and Atp5pb and S0001 and Atp5mf and Atp5pf and Atp5me and Gm10039 or Gm4853 and Nsf and S0001 and Atp5pf and Atp5mf and Atp5pb and Atp5me and Atp5mc3 or Gm10231 and Nsf and S0001 and Atp5pb and Atp5pf and Atp5me and Gm4853 and Atp5mf or Nsf and S0001 and Atp5me and Gm10039 and Atp5pb and Gm4853 and Atp5mf and Atp5pf or Gm4853 and Nsf and S0001 and Atp5pf and Atp5mf and Atp5me and Gm10039 and Atp5pb or Gm4853 and Gm10231 and Nsf and S0001 and Atp5mf and Atp5pf and Atp5me and Atp5pb or Gm4853 and Nsf and S0001 and Atp5mf and Atp5pf and Atp5me and Atp5mc3 and Atp5pb or Nsf and Atp5mf and S0001 and Atp5pb and Atp5pf and Atp5me and Gm10039 and Gm4853 or Gm10231 and Nsf and Atp5pb and S0001 and Atp5me and Gm4853 and Atp5mf and Atp5pf or Gm4853 and Nsf and S0001 and Gm10039 and Atp5pf and Atp5pb and Atp5mf and Atp5me or Nsf and Atp5mf and S0001 and Atp5pb and Atp5me and Atp5mc3 and Gm4853 and Atp5pf or Nsf and Atp5pb and S0001 and Atp5pf and Atp5me and Gm4853 and Gm10231 and Atp5mf or Atp5mc3 and Nsf and Atp5mf and Atp5pb and S0001 and Atp5me and Gm4853 and Atp5pf or Atp5mc3 and Nsf and Atp5mf and S0001 and Atp5me and Atp5pb and Gm4853 and Atp5pf or Nsf and S0001 and Atp5pb and Atp5me and Gm4853 and Atp5mf and Atp5mc3 and Atp5pf or Gm4853 and Nsf and S0001 and Atp5pb and Atp5mf and Gm10231 and Atp5pf and Atp5me or Gm4853 and Nsf and S0001 and Atp5pf and Atp5pb and Atp5mf and Atp5me and Gm10039 or Nsf and Atp5pb and S0001 and Atp5pf and Atp5me and Gm4853 and Atp5mf and Atp5mc3 or Gm4853 and Nsf and S0001 and Atp5mf and Atp5mc3 and Atp5pf and Atp5me and Atp5pb or Gm4853 and Atp5mc3 and Nsf and S0001 and Atp5pf and Atp5pb and Atp5mf and Atp5me or Gm4853 and Nsf and Gm10039 and Atp5pf and Atp5mf and S0001 and Atp5pb and Atp5me or Gm4853 and Nsf and S0001 and Atp5mf and Atp5pb and Atp5pf and Atp5me and Atp5mc3 or Atp5mc3 and Nsf and Atp5mf and S0001 and Atp5pb and Atp5me and Gm4853 and Atp5pf or Nsf and Atp5pf and Atp5mf and Atp5pb and S0001 and Atp5me and Gm10039 and Gm4853 or Nsf and Atp5pb and S0001 and Atp5me and Gm4853 and Gm10231 and Atp5mf and Atp5pf or Gm4853 and Nsf and S0001 and Gm10039 and Atp5pb and Atp5pf and Atp5mf and Atp5me or Gm4853 and Nsf and S0001 and Atp5mf and Atp5pb and Atp5pf and Atp5mc3 and Atp5me or Gm4853 and Nsf and S0001 and Gm10039 and Atp5mf and Atp5pf and Atp5me and Atp5pb or Nsf and S0001 and Atp5pb and Atp5pf and Atp5me and Gm4853 and Gm10231 and Atp5mf or Nsf and Atp5pb and Atp5me and Atp5mc3 and Gm4853 and S0001 and Atp5mf and Atp5pf or Nsf and Atp5mf and S0001 and Atp5pb and Atp5me and Gm10039 and Gm4853 and Atp5pf or Gm10231 and Nsf and Atp5pf and Atp5mf and Atp5pb and S0001 and Atp5me and Gm4853 or Nsf and Atp5mf and S0001 and Atp5pb and Atp5me and Gm10039 and Gm4853 and Atp5pf or Gm4853 and Nsf and S0001 and Atp5pb and Atp5mf and Gm10231 and Atp5pf and Atp5me or Gm4853 and Nsf and S0001 and Atp5pb and Atp5mf and Atp5pf and Atp5me and Gm10039 or Gm4853 and Nsf and S0001 and Atp5pf and Atp5mf and Atp5mc3 and Atp5me and Atp5pb or Gm4853 and Nsf and S0001 and Atp5pb and Atp5pf and Atp5mf and Atp5mc3 and Atp5me or Gm4853 and Gm10231 and Nsf and S0001 and Atp5pf and Atp5mf and Atp5me and Atp5pb or Gm4853 and Nsf and S0001 and Atp5mf and Atp5pf and Atp5me and Atp5mc3 and Atp5pb or Nsf and Atp5mf and Atp5pb and S0001 and Atp5pf and Atp5me and Gm10039 and Gm4853 or Atp5mc3 and Nsf and Atp5pf and